Folate biosynthesis - Pantoea sp. SO10
KEGG pathway pans00790
Organism: Pantoea sp. SO10 (Prokaryotes > Bacteria > Enterobacteria > Pantoea)
Genes are placed on KEGG's reference pathway by orthology. The organism may not use every step.
Class: Metabolism > Metabolism of cofactors and vitamins

[Tetrahydrofolate biosynthesis, GTP => THF (module M00126, complete in this genome)]
Step 1: GTP => Formamidopyrimidine nucleoside triphosphate. GTP + H2O <=> Formamidopyrimidine nucleoside triphosphate (R00428, EC 3.5.4.16). Catalysed by GTP cyclohydrolase IA: folE (FCN45_12865).
Step 2: Formamidopyrimidine nucleoside triphosphate => 2,5-Diaminopyrimidine nucleoside triphosphate. Formamidopyrimidine nucleoside triphosphate + H2O <=> 2,5-Diaminopyrimidine nucleoside triphosphate + Formate (R05046, EC 3.5.4.16). Catalysed by GTP cyclohydrolase IA: folE.
Step 3: 2,5-Diaminopyrimidine nucleoside triphosphate <=> 2,5-Diamino-6-(5'-triphosphoryl-3',4'-trihydroxy-2'-oxopentyl)-amino-4-oxopyrimidine (R05048, EC 3.5.4.16). Catalysed by GTP cyclohydrolase IA: folE.
Step 4: 2,5-Diamino-6-(5'-triphosphoryl-3',4'-trihydroxy-2'-oxopentyl)-amino-4-oxopyrimidine => 7,8-Dihydroneopterin 3'-triphosphate. 7,8-Dihydroneopterin 3'-triphosphate + H2O <=> 2,5-Diamino-6-(5'-triphosphoryl-3',4'-trihydroxy-2'-oxopentyl)-amino-4-oxopyrimidine (R04639, EC 3.5.4.16). Catalysed by GTP cyclohydrolase IA: folE.
Step 5: 7,8-Dihydroneopterin 3'-triphosphate => Dihydroneopterin phosphate. 7,8-Dihydroneopterin 3'-triphosphate + H2O <=> Dihydroneopterin phosphate + Diphosphate (R04638, EC 3.6.1.67). Catalysed by dihydroneopterin triphosphate diphosphatase: nudB (FCN45_11060).
Step 6: Dihydroneopterin phosphate => 7,8-Dihydroneopterin. Reaction R04621. No gene is listed for this step.
  Alternative to steps 5-6: 7,8-Dihydroneopterin 3'-triphosphate => 7,8-Dihydroneopterin. 7,8-Dihydroneopterin 3'-triphosphate + 3 H2O <=> 7,8-Dihydroneopterin + 3 Orthophosphate (R04620, EC 3.1.3.1). Catalysed by alkaline phosphatase: phoA (FCN45_11475).
Step 7: 7,8-Dihydroneopterin => 6-(Hydroxymethyl)-7,8-dihydropterin. 7,8-Dihydroneopterin <=> Glycolaldehyde + 6-(Hydroxymethyl)-7,8-dihydropterin (R03504, EC 4.1.2.25). Catalysed by 7,8-dihydroneopterin aldolase/epimerase/oxygenase: folB (FCN45_16690).
Step 8: 6-(Hydroxymethyl)-7,8-dihydropterin => 6-Hydroxymethyl-7,8-dihydropterin diphosphate. ATP + 6-(Hydroxymethyl)-7,8-dihydropterin <=> AMP + 6-Hydroxymethyl-7,8-dihydropterin diphosphate (R03503, EC 2.7.6.3). Catalysed by 2-amino-4-hydroxy-6-hydroxymethyldihydropteridine diphosphokinase: folK (FCN45_03670).
Step 9: From the product of step 7: 6-(Hydroxymethyl)-7,8-dihydropterin => Dihydropteroate. 6-(Hydroxymethyl)-7,8-dihydropterin + 4-Aminobenzoate <=> Dihydropteroate + H2O (R03066, EC 2.5.1.15). Catalysed by dihydropteroate synthase: folP (FCN45_02490).
Step 10: From the product of step 8: 6-Hydroxymethyl-7,8-dihydropterin diphosphate => Dihydropteroate. 6-Hydroxymethyl-7,8-dihydropterin diphosphate + 4-Aminobenzoate <=> Diphosphate + Dihydropteroate (R03067, EC 2.5.1.15). Catalysed by dihydropteroate synthase: folP.
Step 11: Dihydropteroate => Dihydrofolate. ATP + Dihydropteroate + L-Glutamate <=> ADP + Orthophosphate + Dihydrofolate (R02237, EC 6.3.2.12, 6.3.2.17). Catalysed by dihydrofolate synthase / folylpolyglutamate synthase: folC (FCN45_13360).
Step 12: Dihydrofolate <=> Tetrahydrofolate. Tetrahydrofolate + NAD+ <=> Dihydrofolate + NADH + H+ (R00936, EC 1.5.1.3). Catalysed by dihydrofolate reductase: folA (FCN45_03230). Alternatively: Tetrahydrofolate + NADP+ <=> Dihydrofolate + NADPH + H+ (R00939, EC 1.5.1.3). Catalysed by dihydrofolate reductase: folA.

[PreQ1 biosynthesis, GTP => 7-Aminomethyl-7-deazaguanine (module M00988, complete in this genome)]
Step 1: GTP => Formamidopyrimidine nucleoside triphosphate. Reaction R00428 (folE), as in step 1 of module M00126.
Step 2: Formamidopyrimidine nucleoside triphosphate => 2,5-Diaminopyrimidine nucleoside triphosphate. Reaction R05046 (folE), as in step 2 of module M00126.
Step 3: 2,5-Diaminopyrimidine nucleoside triphosphate => 2,5-Diamino-6-(5'-triphosphoryl-3',4'-trihydroxy-2'-oxopentyl)-amino-4-oxopyrimidine. Reaction R05048 (folE), as in step 3 of module M00126.
Step 4: 2,5-Diamino-6-(5'-triphosphoryl-3',4'-trihydroxy-2'-oxopentyl)-amino-4-oxopyrimidine => 7,8-Dihydroneopterin 3'-triphosphate. Reaction R04639 (folE), as in step 4 of module M00126.
Step 5: 7,8-Dihydroneopterin 3'-triphosphate => 6-Carboxy-5,6,7,8-tetrahydropterin. 7,8-Dihydroneopterin 3'-triphosphate + H2O <=> 6-Carboxy-5,6,7,8-tetrahydropterin + Acetaldehyde + Triphosphate (R09959, EC 4.1.2.50). Catalysed by 6-pyruvoyltetrahydropterin/6-carboxytetrahydropterin synthase: queD (FCN45_14980).
Step 6: 6-Carboxy-5,6,7,8-tetrahydropterin => 7-Carboxy-7-carbaguanine. 6-Carboxy-5,6,7,8-tetrahydropterin <=> 7-Carboxy-7-carbaguanine + Ammonia (R10002, EC 4.3.99.3). Catalysed by 7-carboxy-7-deazaguanine synthase: queE (FCN45_14985).
Step 7: 7-Carboxy-7-carbaguanine => 7-Cyano-7-carbaguanine. 2 ATP + Ammonia + 7-Carboxy-7-carbaguanine <=> 2 AMP + 2 Diphosphate + 7-Cyano-7-carbaguanine (R09978, EC 6.3.4.20). Catalysed by 7-cyano-7-deazaguanine synthase: queC (FCN45_04840).
Step 8: 7-Cyano-7-carbaguanine => 7-Aminomethyl-7-carbaguanine. 7-Aminomethyl-7-carbaguanine + 2 NADP+ <=> 7-Cyano-7-carbaguanine + 2 NADPH + 2 H+ (R07605, EC 1.7.1.13). Catalysed by 7-cyano-7-deazaguanine reductase: queF (FCN45_15075).

[Molybdenum cofactor biosynthesis, GTP => molybdenum cofactor (module M00880, complete in this genome)]
Step 1: GTP => (8S)-3',8-Cyclo-7,8-dihydroguanosine 5'-triphosphate. GTP + S-Adenosyl-L-methionine + Reduced acceptor <=> (8S)-3',8-Cyclo-7,8-dihydroguanosine 5'-triphosphate + 5'-Deoxyadenosine + L-Methionine + Acceptor (R09394, EC 4.1.99.22). Catalysed by GTP 3',8-cyclase: moaA (FCN45_06095).
Step 2: (8S)-3',8-Cyclo-7,8-dihydroguanosine 5'-triphosphate => Precursor Z. (8S)-3',8-Cyclo-7,8-dihydroguanosine 5'-triphosphate + H2O <=> Precursor Z + Diphosphate (R11372, EC 4.6.1.17). Catalysed by cyclic pyranopterin monophosphate synthase: moaC (FCN45_06105).
Step 3: Precursor Z => Molybdopterin. Precursor Z + 2 Thiocarboxy-[sulfur-carrier protein] <=> Molybdopterin + 2 Sulfur-carrier protein (R09395, EC 2.8.1.12). Catalysed by molybdopterin synthase catalytic subunit: moaE (FCN45_06115).
Step 4: Molybdopterin => Adenylated molybdopterin. ATP + Molybdopterin <=> Diphosphate + Adenylated molybdopterin (R09726, EC 2.7.7.75). Catalysed by molybdopterin adenylyltransferase: moaB (FCN45_06100); molybdopterin adenylyltransferase: FCN45_03145.
Step 5: Adenylated molybdopterin => Molybdoenzyme molybdenum cofactor. Adenylated molybdopterin + Molybdate <=> Molybdoenzyme molybdenum cofactor + AMP + H2O (R09735, EC 2.10.1.1). Catalysed by molybdopterin molybdotransferase: moeA (FCN45_06515).

[Further reactions]
  GTP => 2,5-Diamino-6-(5-phospho-D-ribosylamino)pyrimidin-4(3H)-one. GTP + 4 H2O <=> Formate + 2,5-Diamino-6-(5-phospho-D-ribosylamino)pyrimidin-4(3H)-one + 2 Orthophosphate (R00425, EC 3.5.4.25). Catalysed by GTP cyclohydrolase II: ribA (FCN45_10365).
  7,8-Dihydroneopterin 3'-triphosphate => 6-Pyruvoyltetrahydropterin. 7,8-Dihydroneopterin 3'-triphosphate <=> 6-Pyruvoyltetrahydropterin + Triphosphate (R04286, EC 4.2.3.12). Catalysed by 6-pyruvoyltetrahydropterin/6-carboxytetrahydropterin synthase: queD.
  7,8-Dihydroneopterin => 7,8-Dihydroxanthopterin. 7,8-Dihydroneopterin + Oxygen <=> 7,8-Dihydroxanthopterin + Formate + Glycolaldehyde (R11037, EC 1.13.11.81). Catalysed by 7,8-dihydroneopterin aldolase/epimerase/oxygenase: folB.
  7,8-Dihydroneopterin <=> 7,8-Dihydromonapterin (R11073, EC 5.1.99.8). Catalysed by 7,8-dihydroneopterin aldolase/epimerase/oxygenase: folB.
  Dihydrofolate <=> Folate. Dihydrofolate + NAD+ <=> Folate + NADH + H+ (R02235, EC 1.5.1.3). Catalysed by dihydrofolate reductase: folA.
  Folate => Tetrahydrofolate. Tetrahydrofolate + 2 NAD+ <=> Folate + 2 NADH + 2 H+ (R00937, EC 1.5.1.3). Catalysed by dihydrofolate reductase: folA.
  Tetrahydrofolate <=> THF-L-glutamate. ATP + Tetrahydrofolate + L-Glutamate <=> ADP + Orthophosphate + THF-L-glutamate (R00942, EC 6.3.2.17). Catalysed by dihydrofolate synthase / folylpolyglutamate synthase: folC.
  Folate => Tetrahydrofolate. Tetrahydrofolate + 2 NADP+ <=> Folate + 2 NADPH + 2 H+ (R00940, EC 1.5.1.3). Catalysed by dihydrofolate reductase: folA.
  Dihydrofolate <=> Folate. Dihydrofolate + NADP+ <=> Folate + NADPH + H+ (R02236, EC 1.5.1.3). Catalysed by dihydrofolate reductase: folA.
  7,8-Dihydrobiopterin => Tetrahydrobiopterin. Tetrahydrobiopterin + NADP+ <=> 7,8-Dihydrobiopterin + NADPH + H+ (R11765, EC 1.5.1.3). Catalysed by dihydrofolate reductase: folA.
  Molybdoenzyme molybdenum cofactor => Guanylyl molybdenum cofactor. Molybdoenzyme molybdenum cofactor + GTP <=> Guanylyl molybdenum cofactor + Diphosphate (R11581, EC 2.7.7.77). Catalysed by molybdenum cofactor guanylyltransferase: mobA (FCN45_19345).
  Molybdoenzyme molybdenum cofactor => Cytidylyl molybdenum cofactor. Molybdoenzyme molybdenum cofactor + CTP <=> Cytidylyl molybdenum cofactor + Diphosphate (R11582, EC 2.7.7.76). Catalysed by molybdenum cofactor cytidylyltransferase: FCN45_22750.
  Chorismate => 4-Amino-4-deoxychorismate. Chorismate + L-Glutamine <=> 4-Amino-4-deoxychorismate + L-Glutamate (R01716, EC 2.6.1.85). Catalysed by para-aminobenzoate synthetase component II: FCN45_17850; para-aminobenzoate synthetase component I: pabB (FCN45_10805).
  4-Amino-4-deoxychorismate => 4-Aminobenzoate. 4-Amino-4-deoxychorismate <=> 4-Aminobenzoate + Pyruvate (R05553, EC 4.1.3.38). Catalysed by 4-amino-4-deoxychorismate lyase: pabC (FCN45_07645).
  THF-polyglutamate <=> THF-polyglutamate. ATP + THF-polyglutamate(n) + L-Glutamate <=> ADP + Orthophosphate + THF-polyglutamate(n+1) (R04241, EC 6.3.2.17). Catalysed by dihydrofolate synthase / folylpolyglutamate synthase: folC.

[Compounds on the reference map, across all species]
GTP; Tetrahydrofolate; 5-Phospho-alpha-D-ribose 1-diphosphate; 4-Hydroxybenzoate; Chorismate; Glycolaldehyde; Dihydrobiopterin; Tetrahydrobiopterin; Dihydrofolate; Folate; 4-Aminobenzoate; Sepiapterin; Dihydropteroate; 5,6,7,8-Tetrahydromethanopterin; 6-(Hydroxymethyl)-7,8-dihydropterin; 2,5-Diamino-6-(5-phospho-D-ribosylamino)pyrimidin-4(3H)-one; Pyrimidodiazepine; 7,8-Dihydrobiopterin; THF-polyglutamate; 6-Pyruvoyltetrahydropterin; 6-Lactoyl-5,6,7,8-tetrahydropterin; 6-Hydroxymethyl-7,8-dihydropterin diphosphate; 7,8-Dihydroneopterin; 7,8-Dihydroneopterin 3'-triphosphate; Formamidopyrimidine nucleoside triphosphate; 2,5-Diaminopyrimidine nucleoside triphosphate; Molybdopterin; Dihydroneopterin phosphate; Neopterin; 7,8-Dihydromethanopterin; 2,5-Diamino-6-(5'-triphosphoryl-3',4'-trihydroxy-2'-oxopentyl)-amino-4-oxopyrimidine; Biopterin; THF-L-glutamate; 4-Amino-4-deoxychorismate; 4a-Hydroxytetrahydrobiopterin; 7-Cyano-7-carbaguanine; 7-Aminomethyl-7-carbaguanine; Molybdoenzyme molybdenum cofactor; Precursor Z; Tetrahydrosarcinapterin; Adenylated molybdopterin; Guanylyl molybdenum cofactor; 6-Carboxy-5,6,7,8-tetrahydropterin; 7-Carboxy-7-carbaguanine; L-threo-Tetrahydrobiopterin; 4-(beta-D-Ribofuranosyl)aniline 5'-phosphate; N-[(7,8-Dihydropterin-6-yl)methyl]-4-(beta-D-ribofuranosyl)aniline 5'-phosphate; 7,8-Dihydroneopterin 2'-phosphate; 7,8-Dihydroneopterin 2',3'-cyclic phosphate; 5,6,7,8-Tetrahydromonapterin; 7,8-Dihydromonapterin; 7,8-Dihydroxanthopterin; 7,8-Dihydromonapterin 3'-triphosphate; 4-(beta-D-Ribofuranosyl)phenol 5'-phosphate; (8S)-3',8-Cyclo-7,8-dihydroguanosine 5'-triphosphate; Cytidylyl molybdenum cofactor; Thio-molybdenum cofactor; 6-(1'-Hydroxy-2'-oxopropyl)-tetrahydropterin

[Modules complete in this genome]
  Tetrahydrofolate biosynthesis, GTP => THF (M00126)
  Molybdenum cofactor biosynthesis, GTP => molybdenum cofactor (M00880)
  PreQ1 biosynthesis, GTP => 7-Aminomethyl-7-deazaguanine (M00988)

[Related pathways]
  Purine metabolism; Benzoate degradation; Phenylalanine, tyrosine and tryptophan biosynthesis; One carbon pool by folate; Methane metabolism
